AGORA2 Bacteroides salyersiae WAL 10018: Inositol phosphate metabolism
Organism: Bacteroides salyersiae WAL 10018
4 reactions and 2 genes.

reaction | equation | compartment | EC | gene rule | PMID
MI1PI: Myo-inositol-1-phosphate isomerase | 1D-myo-inositol 1-phosphate(2-) ⇌ D-Glucose 6-phosphate | cytosol | 5.5.1.4 | g.29562.CDS.2274 | -
MI1PP: Myo-Inositol 1-Phosphatase | H2O + 1D-myo-inositol 1-phosphate(2-) → myo-inositol + phosphate | cytosol | 3.1.3.25 | g.29562.CDS.2188 | -
MI3PP: Myo-Inositol 3-Phosphatase | H2O + 1D-myo-inositol 3-phosphate(2-) → myo-inositol + phosphate | cytosol | 3.1.3.25 | g.29562.CDS.2188 | -
MI4PP: Myo-Inositol 4-Phosphatase | H2O + 1D-myo-inositol 4-phosphate(2-) → myo-inositol + phosphate | cytosol | 3.1.3.25 | g.29562.CDS.2188 | -

Genes: g.29562.CDS.2274, g.29562.CDS.2188